One subsystem of Path2Models BMID000000140369, a genome-scale metabolic model of Photobacterium profundum SS9: 2 reactions and 4 genes.
The model assigns no subsystems; reactions are grouped by the KEGG pathway of their KEGG reaction, so a group may be only a fragment of its pathway. Arrows are two-way because the pipeline did not curate directions.

1. L-tyrosine:2-oxoglutarate aminotransferase, EC 2.6.1.1, 2.6.1.5, 2.6.1.57, 2.6.1.9
   2-oxoglutarate + L-tyrosine zwitterion ⇌ 3-(4-hydroxyphenyl)pyruvate + L-glutamate  (intracellular)
   Genes: PBPRB0692 or PBPRA1090 or PBPRB1129 or PBPRA2341

2. L-Tyrosine:oxygen oxidoreductase (deaminating), EC 1.4.3.2
   H(+) + H2O + dioxygen + L-tyrosine zwitterion ⇌ H(+) + NH4(+) + 3-(4-hydroxyphenyl)pyruvate + hydrogen peroxide  (intracellular)
   Genes: PBPRA1090 or PBPRA2341 or PBPRB0692 or PBPRB1129

Genes: PBPRB0692, PBPRA1090, PBPRB1129, PBPRA2341

Subsystem: Isoquinoline alkaloid biosynthesis